adenosylcobalamin biosynthesis from adenosylcobinamide-GDP II in an organism or community that the file does not name
Subsystem of C_beijerinckii_13821 (DriesClose/Validation-PaRMMoSaHN), a genome-scale metabolic model of an organism or community that the file does not name. It holds 4 reactions and 1 gene.

reaction | equation | compartment | EC | gene rule | PMID
rxn03150_c0: alpha-ribazole 5-phosphate phosphatase | H2O + alpha-Ribazole 5'-phosphate -> Phosphate + alpha-Ribazole | cytosol | 3.1.3.73 | - | -
rxn03538_c0: Adenosylcobalamin 5'-phosphate synthase | alpha-Ribazole + Adenosylcobinamide-GDP <-> H+ + GMP + Calomide | cytosol | 2.7.8.26 | EGBHEG_20015 | -
rxn46006_c0: adenosylcobinamide-GDP ribazoletransferase | Adenosylcobinamide-GDP + N1-(5-Phospho-alpha-D-ribosyl)-5-hydroxybenzimidazole -> H+ + GMP + Coalpha-[alpha-(5-hydroxybenzimidazolyl)]-Cobeta-adenosylcobamide 5'-phosphate | cytosol | 2.7.8.26 | EGBHEG_20015 | -
rxn48494_c0: adenosylcobalamin/?-ribazole phosphatase | H2O + Coalpha-[alpha-(5-hydroxybenzimidazolyl)]-Cobeta-adenosylcobamide 5'-phosphate -> Phosphate + Coalpha-[alpha-(5-hydroxybenzimidazolyl)]-Cobeta-adenosylcobamide | cytosol | 3.1.3.73 | - | -